Cysteine and methionine metabolism in Companilactobacillus crustorum
Subsystem of Lactobacillus crustorum strain MN047 (Tjmoutinho/Lactobacillus), a genome-scale metabolic model of Companilactobacillus crustorum. It holds 8 reactions and 10 genes.
The model file names no subsystems; reactions are grouped by the subsystem or pathway that their identifiers have in BiGG, VMH, KEGG or MetaCyc, so a group may be only a fragment of its pathway.

reaction | equation | compartment | EC | gene rule | PMID
Methylthioadenosine methylthioribohydrolase | H2O + 5-Methylthioadenosine <=> Adenine + 5-Methylthio-D-ribose | cytosol | 3.2.2.16, 3.2.2.9 | 392416_._4_._peg_._1285 and 392416_._4_._peg_._1285 | -
S-Adenosyl-L-homocysteine homocysteinylribohydrolase | H2O + S-Adenosyl-homocysteine <=> Adenine + S-Ribosylhomocysteine | cytosol | 3.2.2.9 | 392416_._4_._peg_._1285 and 392416_._4_._peg_._1285 | -
ATP:L-methionine S-adenosyltransferase | H2O + ATP + L-Methionine => Phosphate + PPi + S-Adenosyl-L-methionine + H+ | cytosol | 2.5.1.6 | 392416_._4_._peg_._1462 | -
3-Mercaptolactate:NAD+ oxidoreductase | NAD + 3-Mercaptolactate <=> NADH + H+ + Mercaptopyruvate | cytosol | 1.1.1.27 | 392416_._4_._peg_._234 or 392416_._4_._peg_._235 or 392416_._4_._peg_._236 or 392416_._4_._peg_._400 | -
S-Adenosyl-L-homocysteine hydrolase | H2O + S-Adenosyl-homocysteine <=> Homocysteine + Adenosine | cytosol | 3.3.1.1 | 392416_._4_._peg_._1951 | -
Succinyl-CoA:L-homoserine O-succinyltransferase | Succinyl-CoA + L-Homoserine => CoA + O-Succinyl-L-homoserine | cytosol | 2.3.1.46 | 392416_._4_._peg_._1650 | -
O3-acetyl-L-serine:hydrogen-sulfide 2-amino-2-carboxyethyltransferase | H2S + O-Acetyl-L-serine => Acetate + L-Cysteine | cytosol | 2.5.1.47, 2.5.1.65 | 392416_._4_._peg_._1651 | -
L-Cysteine hydrogen-sulfide-lyase (deaminating; pyruvate-forming) | H2O + L-Cysteine => NH3 + Pyruvate + H+ + H2S | cytosol | 4.1.99.1, 4.4.1.1, 4.4.1.28 | 392416_._4_._peg_._2129 | -